A KEGG organism pathway
Organism: Buchnera aphidicola JF99 (Acyrthosiphon pisum) (Prokaryotes > Bacteria > Enterobacteria > Buchnera)
Derived from the reference map by orthology, which does not show that the pathway is active here.

Reactions
* Pyruvate => (S)-2-Acetolactate. (S)-2-Acetolactate + CO2 <=> 2 Pyruvate (R00226, EC 2.2.1.6). Catalysed by acetolactate synthase I/II/III large subunit: CWS_01195; acetolactate synthase I/III small subunit: CWS_01190.

This pathway is C5-Branched dibasic acid metabolism - Buchnera aphidicola JF99 (Acyrthosiphon pisum).
KEGG pathway bajc00660
Class: Metabolism > Carbohydrate metabolism
